A KEGG organism pathway
Organism: Agromyces archimandritae (Prokaryotes > Bacteria > Actinomycetota > Agromyces)
The steps and any description are KEGG's general ones. This genome's genes are matched to them by orthology.

## Reaction sequence 1
(1) Nitrate => Nitrite. Nitrite + Acceptor + H2O <=> Nitrate + Reduced acceptor (R00798, EC 1.7.99.-). Catalysed by assimilatory nitrate reductase electron transfer subunit: G127AT_14610; nitrate reductase / nitrite oxidoreductase, alpha subunit: G127AT_11095; nitrate reductase / nitrite oxidoreductase, beta subunit: narH (G127AT_11090); assimilatory nitrate reductase catalytic subunit: G127AT_14615; nitrate reductase gamma subunit: narI (G127AT_11080). Alternatively: Nitrate + Hydroquinone <=> Nitrite + Quinone + H2O (R09497, EC 1.7.5.1). Catalysed by nitrate reductase / nitrite oxidoreductase, alpha subunit: G127AT_11095; nitrate reductase / nitrite oxidoreductase, beta subunit: narH; nitrate reductase gamma subunit: narI.
(2) Nitrite => Ammonia. Ammonia + 3 NAD+ + 2 H2O <=> Nitrite + 3 NADH + 3 H+ (R00787, EC 1.7.1.15). Catalysed by nitrite reductase (NADH) large subunit: nirB (G127AT_14635); nitrite reductase (NADH) small subunit: nirD (G127AT_14640).

Name of this pathway: Nitrogen cycle - Agromyces archimandritae
KEGG pathway aarc01310
Class: Pathway map

This map is essentially the same as map00910 Nitrogen metabolism, but an emphasis here is how chemical compounds are transformed as a biogeochemical cycle and how different microorganisms are involved in specific transformation processes represented by KEGG module M numbers. They include: nitrogen fixation of converting atmospheric nitrogen to ammonia by diazotrophs, such as Rhizobium and Klebsiella, nitrification or oxidation of ammonia to nitrite and nitrate by denitrifying bacteria, such as Nitrosospira, denitrification or reduction of nitrate ultimately to molecular nitrogen by denitrifying bacteria, such as Pseudomonas, dissimilatory nitrate reduction from nitrate to ammonia by many bacteria including Enterobacteria, and annamox or anaerobic ammonium oxidation for conversion of nitrite and ammonium ion directly to molecular nitrogen by certain Planctomycetota. In the nitrogen cycle, eukaryotes are involved only in the energy-consuming assimilatory nitrate reduction. More details of organism groups responsible for each transformation step can be viewed from Taxonomy mapping.

## Modules complete in this genome
Dissimilatory nitrate reduction, nitrate => ammonia (M00530)
